O-Glycan biosynthesis in an organism or community that the file does not name
Subsystem of Skeletal Muscle ['T1(81439)'] (ACabbia/tissueModels-distance), a genome-scale metabolic model of an organism or community that the file does not name. It holds 7 reactions and 20 genes.
The model file names no subsystems; reactions are grouped by the subsystem or pathway that their identifiers have in BiGG, VMH, KEGG or MetaCyc, so a group may be only a fragment of its pathway.

- protein-linked serine or threonine residue (O-glycosylation site) + UDP-N-acetyl-D-galactosamine(2-) => 0.2 Tn antigen + H+ + UDP(3-) in the Golgi apparatus. GalNAc transferase, Golgi apparatus, encoded by HGNC:19873 or HGNC:19875 or HGNC:19877 or HGNC:21531 or HGNC:22946 or HGNC:23242 or HGNC:4123 or HGNC:4124 or HGNC:4125 or HGNC:4126 or HGNC:4127 or HGNC:4128 or HGNC:4129 or HGNC:4130 or HGNC:4131.
- Tn antigen + UDP-N-acetyl-alpha-D-glucosamine(2-) => Core 3 + H+ + UDP(3-) in the Golgi apparatus. Core 3 beta-GlcNAc-transferase, Golgi apparatus (EC 2.4.1.147), encoded by HGNC:24141.
- Core 3 + UDP-N-acetyl-alpha-D-glucosamine(2-) => Core 4 + H+ + UDP(3-) in the Golgi apparatus. Core 4 beta6-GalNAc-transferase, Golgi apparatus (EC 2.4.1.148), encoded by HGNC:4205.
- Tn antigen + UDP-N-acetyl-alpha-D-glucosamine(2-) => Core 6 + H+ + UDP(3-) in the Golgi apparatus. Core 6 beta-GlcNAc-transferase A, Golgi apparatus, encoded by HGNC:4203.
- Core 6 + UDP-D-galactose(2-) => F1alpha + H+ + UDP(3-) in the Golgi apparatus. N-acetylgalactosamine 4-beta-galactosyltransferase, Golgi apparatus, no gene assigned.
- Tn antigen + UDP-D-galactose(2-) => T antigen (core 1) + H+ + UDP(3-) in the Golgi apparatus. N-acetylgalactosamine 3-beta-galactosyltransferase, Golgi apparatus (EC 2.4.1.122), encoded by HGNC:24337.
- T antigen (core 1) + UDP-N-acetyl-alpha-D-glucosamine(2-) => Core 2 + H+ + UDP(3-) in the Golgi apparatus. Core 2 acetylglucosaminyltransferase, Golgi apparatus (EC 2.4.1.102), encoded by HGNC:17973 or HGNC:4203 or HGNC:4205.

Genes: HGNC:17973, HGNC:4203, HGNC:4205, HGNC:24141, HGNC:19873, HGNC:19875, HGNC:19877, HGNC:21531, HGNC:22946, HGNC:23242, HGNC:4123, HGNC:4124, HGNC:4125, HGNC:4126, HGNC:4127, HGNC:4128, HGNC:4129, HGNC:4130, HGNC:4131, HGNC:24337